GCA_003479805.1 (dienerlab/2026_strain_course): tunicamycin biosynthesis
Organism: an organism or community that the file does not name
15 reactions and 1 gene.

1. NAD+ phosphohydrolase, EC 3.6.1.23, 3.6.1.9
   H2O + NAD -> 2 H+ + AMP + Nicotinamide ribonucleotide  (cytosol)
   Genes: QUHV01000002_1_37

2. FAD nucleotidohydrolase, EC 3.6.1.23, 3.6.1.9
   H2O + FAD -> 2 H+ + AMP + FMN  (cytosol)
   Genes: QUHV01000002_1_37

3. UDP-glucose glucophosphohydrolase, EC 3.6.1.23, 3.6.1.9
   H2O + UDP-glucose -> 2 H+ + UMP + Glucose-1-phosphate  (cytosol)
   Genes: QUHV01000002_1_37

4. GTP diphosphohydrolase (diphosphate-forming), EC 3.6.1.23, 3.6.1.9
   H2O + GTP -> PPi + 2 H+ + GMP  (cytosol)
   Genes: QUHV01000002_1_37

5. 3'-phosphoadenylyl-sulfate sulfohydrolase, EC 3.6.1.23, 3.6.1.9
   H2O + 3-phosphoadenylylsulfate -> 2 H+ + Adenosine 3-5-bisphosphate + Sulfate  (cytosol)
   Genes: QUHV01000002_1_37

6. Uridine triphosphate pyrophosphohydrolase, EC 3.6.1.23, 3.6.1.9
   H2O + UTP -> PPi + 2 H+ + UMP  (cytosol)
   Genes: QUHV01000002_1_37

7. Inosine 5'-triphosphate pyrophosphohydrolase, EC 3.6.1.23, 3.6.1.9
   H2O + ITP -> PPi + 2 H+ + IMP  (cytosol)
   Genes: QUHV01000002_1_37

8. 2'-Deoxyguanosine 5'-triphosphate diphosphohydrolase, EC 3.6.1.23, 3.6.1.9
   H2O + dGTP -> PPi + 2 H+ + dGMP  (cytosol)
   Genes: QUHV01000002_1_37

9. dUTP nucleotidohydrolase, EC 3.6.1.23, 3.6.1.9
   H2O + dUTP -> PPi + 2 H+ + dUMP  (cytosol)
   Genes: QUHV01000002_1_37

10. XTP pyrophosphohydrolase, EC 3.6.1.23, 3.6.1.9
   H2O + XTP -> PPi + 2 H+ + XMP  (cytosol)
   Genes: QUHV01000002_1_37

11. Deamino-NAD+ nucleotidohydrolase, EC 3.6.1.23, 3.6.1.9
   H2O + Deamido-NAD -> 2 H+ + AMP + Nicotinate ribonucleotide  (cytosol)
   Genes: QUHV01000002_1_37

12. Dephospho-CoA nucleotidohydrolase, EC 3.6.1.23, 3.6.1.9
   H2O + Dephospho-CoA -> 2 H+ + AMP + Phosphopantetheine  (cytosol)
   Genes: QUHV01000002_1_37

13. 2'-Deoxyinosine-5'-triphosphate pyrophosphohydrolase, EC 3.6.1.23, 3.6.1.9
   H2O + dITP -> PPi + 2 H+ + dIMP  (cytosol)
   Genes: QUHV01000002_1_37

14. Dinucleotide nucleotidohydrolase, EC 3.6.1.23, 3.6.1.9
   H2O + Dinucleotide -> 2 Mononucleotide  (cytosol)
   Genes: QUHV01000002_1_37

15. inosine triphosphate pyrophosphatase, EC 3.6.1.23, 3.6.1.9
   H2O + 6-Thioinosine-5'-triphosphate -> PPi + H+ + 6-Thioinosine 5'-monophosphate  (cytosol)
   Genes: QUHV01000002_1_37